One subsystem of 1338_or_mb1_mdr_rdr_dp_mb2_lib_bz_fix (JorgeAEP/JorgeEspejel_MasterThesis), a genome-scale metabolic model of an organism or community that the file does not name: 43 reactions and 4 genes.
The model file names no subsystems; reactions are grouped by the subsystem or pathway that their identifiers have in BiGG, VMH, KEGG or MetaCyc, so a group may be only a fragment of its pathway.

1. 3 hydroxyacyl CoA dehydratase  3 hydroxyheptanoyl CoA
   H2O + Hep 2 enoyl CoA <-> 3 Hydroxyheptanoyl CoA  (cytosol)
   Genes: JHFHOD_04668

2. 3 hydroxyacyl CoA dehydrogenase   3 oxoheptaryl CoA
   3 Hydroxyheptanoyl CoA + NAD+ -> 3 oxoheptanoyl CoA + H+ + NADH  (cytosol)

3. 3 hydroxyacyl CoA dehydratase  3 hydroxynonanoyl CoA
   H2O + Nona 2 enoyl CoA <-> 3 Hydroxynonanoyl CoA  (cytosol)
   Genes: JHFHOD_04668

4. 3 hydroxyacyl CoA dehydrogenase  3 oxononaryl CoA
   3 Hydroxynonanoyl CoA + NAD+ -> 3 Oxononanoyl CoA + H+ + NADH  (cytosol)

5. 3 hydroxyacyl CoA dehydratase  3 hydroxyphenyldecanoyl CoA
   H2O + Phenyl deca 2 enoyl CoA <-> 3 Hydroxyphenyldecanoyl CoA  (cytosol)
   Genes: JHFHOD_04668

6. 3 hydroxyacyl CoA dehydrogenase  3 oxophenydecanoyl CoA
   3 Hydroxyphenyldecanoyl CoA + NAD+ -> 3 Oxophenyldecanoyl CoA + H+ + NADH  (cytosol)

7. 3 hydroxyacyl CoA dehydratase  3 hydroxyphenylnonanoyl CoA
   H2O + Phenyl nona 2 enoyl CoA <-> 3 Hydroxyphenylnonanoyl CoA  (cytosol)
   Genes: JHFHOD_04668

8. 3 hydroxyacyl CoA dehydrogenase  3 oxophenynonanoyl CoA
   3 Hydroxyphenylnonanoyl CoA + NAD+ -> 3 Oxophenylnonanoyl CoA + H+ + NADH  (cytosol)

9. 3 hydroxyacyl CoA dehydratase  3 hydroxyphenyloctanoyl CoA
   H2O + Phenyl octa 2 enoyl CoA <-> 3 Hydroxyphenyloctanoyl CoA  (cytosol)
   Genes: JHFHOD_04668

10. 3 hydroxyacyl CoA dehydrogenase  3 oxophenyoctanoyl CoA
   3 Hydroxyphenyloctanoyl CoA + NAD+ -> 3 Oxophenyloctanoyl CoA + H+ + NADH  (cytosol)

11. 3 hydroxyacyl CoA dehydratase  3 hydroxyphenylheptanoyl CoA
   H2O + Phenyl hepta 2 enoyl CoA <-> 3 Hydroxyphenylheptanoyl CoA  (cytosol)
   Genes: JHFHOD_04668

12. 3 hydroxyacyl CoA dehydrogenase  3 oxophenyheptanoyl CoA
   3 Hydroxyphenylheptanoyl CoA + NAD+ -> 3 Oxophenylheptanoyl CoA + H+ + NADH  (cytosol)

13. 3 hydroxyacyl CoA dehydratase  3 hydroxyphenylhexanoyl CoA
   H2O + Phenyl hexa 2 enoyl CoA <-> 3 Hydroxyphenylhexanoyl CoA  (cytosol)
   Genes: JHFHOD_04668

14. 3 hydroxyacyl CoA dehydrogenase  3 oxophenyhexanoyl CoA
   3 Hydroxyphenylhexanoyl CoA + NAD+ -> 3 Oxophenylhexanoyl CoA + H+ + NADH  (cytosol)

15. 3 hydroxyacyl CoA dehydratase  3 hydroxyphenylpentanoyl CoA
   H2O + Phenyl pent 2 enoyl CoA <-> 3 Hydroxyphenylpentanoyl CoA  (cytosol)
   Genes: JHFHOD_04668

16. 3 hydroxyacyl CoA dehydrogenase  3 oxophenypentanoyl CoA
   3 Hydroxyphenylpentanoyl CoA + NAD+ -> 3 Oxophenylpentanoyl CoA + H+ + NADH  (cytosol)

17. 3 hydroxyacyl CoA dehydratase  3 hydroxyphenylbutyryl CoA
   H2O + 4 Phenyl but 2 enoyl CoA <-> 3 Hydroxyphenylbutanoyl CoA  (cytosol)
   Genes: JHFHOD_04668

18. 3 hydroxyacyl CoA dehydrogenase  3 oxophenybutyryl CoA
   3 Hydroxyphenylbutanoyl CoA + NAD+ -> 3 Oxophenylbutanoyl CoA + H+ + NADH  (cytosol)

19. 3 hydroxyacyl CoA dehydratase  3 hydroxy 6 acetylthiohexanoyl CoA
   6 acetylthiohex 2 enoyl CoA + H2O <-> 3 Hydroxy 6 acetylthiohexanoyl CoA  (cytosol)
   Genes: JHFHOD_04668

20. 3 hydroxyacyl CoA dehydrogenase  3 oxo 6acetylthiohexanoyl CoA
   3 Hydroxy 6 acetylthiohexanoyl CoA + NAD+ -> 3 Oxo 6 acetylthiohexanoyl CoA + H+ + NADH  (cytosol)

21. 3 hydroxyacyl CoA dehydratase  3 hydroxy  7Z  tetradecenyl CoA
   S 3 hydroxy 7Z tetradecenyl CoA <-> H2O + Trans cis tetradeca 2 7 dienoyl CoA  (cytosol)
   Genes: JHFHOD_04668

22. 3 hydroxyacyl CoA dehydratase  3 hydroxy  5Z  dodedecenyl CoA
   S 3 hydroxy 5Z dodedecenyl CoA <-> Trans cis dodedeca 2 5 dienoyl CoA + H2O  (cytosol)
   Genes: JHFHOD_04668

23. 3 hydroxyacyl CoA dehydratase  3 hydroxy  5Z  tetradecenyl CoA
   3-hydroxy-(5Z)-dodecenoyl-CoA <-> H2O + Trans cis tetradeca 2 5 dienoyl CoA  (cytosol)
   Genes: JHFHOD_04668

24. 3 hydroxyacyl CoA dehydratase  3 hydroxy  5Z 8Z  tetradec dienyl CoA
   S 3 hydroxy 5Z 8Z tetradecedienyl CoA <-> H2O + Trans cis cis tetradec 2 5 8 trienoyl CoA  (cytosol)
   Genes: JHFHOD_04668

25. 3 hydroxyacyl CoA dehydratase  3 hydroxy  6Z  dodedecenyl CoA
   S 3 hydroxy 6Z dodedecenyl CoA <-> Trans cis dodedec 2 6 dienoyl CoA + H2O  (cytosol)
   Genes: JHFHOD_04668

26. Linoleoyl-CoA hydrolase (18:2(9Z,12Z)), EC 3.1.2.2
   H2O + Linoleic coenzyme A -> CoA + H+ + Linoleic acid (all cis C18:2) n-6  (cytosol)
   Rhea 40143, 40144; KEGG R08177; MetaNetX MNXR99136

27. 3 hydroxyacyl CoA dehydrogenase  3 oxo  7Z  tetradecenyl CoA
   S 3 hydroxy 7Z tetradecenyl CoA + NAD+ -> 3 oxo 7Z tetradecenyl CoA + H+ + NADH  (cytosol)

28. 3 hydroxyacyl CoA dehydrogenase  3 oxo  5Z  dodedecenyl CoA
   S 3 hydroxy 5Z dodedecenyl CoA + NAD+ -> 3 oxo 5Z dodedecenyl CoA + H+ + NADH  (cytosol)

29. 3 hydroxyacyl CoA dehydrogenase  3 oxo  5Z  tetradecenyl CoA
   3-hydroxy-(5Z)-dodecenoyl-CoA + NAD+ -> 3 oxo 5Z tetradecenyl CoA + H+ + NADH  (cytosol)

30. 3 hydroxyacyl CoA dehydrogenase  3 oxo  5Z 8Z  tetradec dienyl CoA
   S 3 hydroxy 5Z 8Z tetradecedienyl CoA + NAD+ -> 3 oxo 5Z 8Z tetradec dienyl CoA + H+ + NADH  (cytosol)

31. 3 hydroxyacyl CoA dehydrogenase  3 oxo  6Z  dodedecenyl CoA
   S 3 hydroxy 6Z dodedecenyl CoA + NAD+ -> 3 oxo 6Z dodedecenyl CoA + H+ + NADH  (cytosol)

32. Palmitoyl Coenzyme A Hydrolase
   H2O + Vaccenyl coenzyme A -> CoA + H+ + Vaccenic acid  (cytosol)

33. Malonyl-CoA Decarboxylase cytoplasmic, EC 4.1.1.9
   H+ + Malonyl CoA -> Acetyl-CoA + CO2  (cytosol)
   Genes: JHFHOD_01464
   Rhea 18781, 18782; KEGG R00233; MetaNetX MNXR101412

34. Fatty acid synthase  n C80   lumped reaction, EC 2.3.1.85
   Acetyl-CoA + 8 H+ + 3 Malonyl CoA + 6 NADPH -> 3 CO2 + 4 CoA + 2 H2O + 6 NADP+ + Octanoate (n-C8:0)  (cytosol)
   Genes: JHFHOD_00341 or JHFHOD_05869
   MetaNetX MNXR99416

35. Fatty acid synthase  n C100, EC 2.3.1.85
   3 H+ + Malonyl CoA + 2 NADPH + Octanoate (n-C8:0) -> CO2 + CoA + Decanoate (n-C10:0) + H2O + 2 NADP+  (cytosol)
   Genes: JHFHOD_00341 or JHFHOD_05869
   MetaNetX MNXR99382

36. Fatty acid synthase  n C120, EC 2.3.1.85
   Decanoate (n-C10:0) + 3 H+ + Malonyl CoA + 2 NADPH -> CO2 + CoA + Dodecanoate (n-C12:0) + H2O + 2 NADP+  (cytosol)
   Genes: JHFHOD_00341 or JHFHOD_05869
   MetaNetX MNXR99386

37. Fatty acid synthase  n C140, EC 2.3.1.85
   Dodecanoate (n-C12:0) + 3 H+ + Malonyl CoA + 2 NADPH -> CO2 + CoA + H2O + 2 NADP+ + Tetradecanoate (n-C14:0)  (cytosol)
   Genes: JHFHOD_00341 or JHFHOD_05869
   MetaNetX MNXR99390

38. Fatty acid synthase  n C160, EC 2.3.1.85
   3 H+ + Malonyl CoA + 2 NADPH + Tetradecanoate (n-C14:0) -> CO2 + CoA + H2O + Hexadecanoate (n-C16:0) + 2 NADP+  (cytosol)
   Genes: JHFHOD_00341 or JHFHOD_05869
   MetaNetX MNXR99396

39. Fatty acid synthase  n C180, EC 2.3.1.85
   3 H+ + Hexadecanoate (n-C16:0) + Malonyl CoA + 2 NADPH -> CO2 + CoA + H2O + 2 NADP+ + Octadecanoate (n-C18:0)  (cytosol)
   Genes: JHFHOD_00341 or JHFHOD_05869
   MetaNetX MNXR99402

40. FAS200
   3 H+ + Malonyl CoA + 2 NADPH + Octadecanoate (n-C18:0) -> Arachidic acid + CO2 + CoA + H2O + 2 NADP+  (cytosol)
   Genes: JHFHOD_00341
   MetaNetX MNXR99409

41. Fatty acid synthase  n C181
   4 H+ + Hexadecanoate (n-C16:0) + Malonyl CoA + 3 NADPH + O2 -> CO2 + CoA + 3 H2O + 3 NADP+ + Octadecenoate (n-C18:1)  (cytosol)
   Genes: JHFHOD_00341
   MetaNetX MNXR99406

42. Fatty acid synthase  n C161
   4 H+ + Malonyl CoA + 3 NADPH + O2 + Tetradecanoate (n-C14:0) -> CO2 + CoA + 3 H2O + Hexadecenoate (n-C16:1) + 3 NADP+  (cytosol)
   Genes: JHFHOD_00341
   MetaNetX MNXR99400

43. PHDCATA
   Acyl carrier protein + Phenol palmitic coenzyme A <-> CoA + Phenol palmitic acid ACP  (cytosol)
   MetaNetX MNXR102619

Subsystem: Fatty Acid Metabolism